costunolide biosynthesis in an organism or community that the file does not name
Subsystem of metaCycRxns (SysBioChalmers/RAVEN), a genome-scale metabolic model of an organism or community that the file does not name. It holds 10 reactions.

- Farnesyldiphosphate -> (+)-Germacrene A + PPi. 2-trans,6-trans-farnesyl-diphosphate diphosphate-lyase (EC 4.2.3.23), no gene assigned. PMID 9442047.
- (+)-Germacrene A + O2 + Red-NADPH-Hemoprotein-Reductases -> 2-[(1R,3E,7E)-4,8-dimethylcyclodeca-3,7-dien-1-yl]prop-2-en-1-ol + Flavin + H2O. (+)-germacrene-A,NADPH:oxygen oxidoreductase (12-hydroxylating), no gene assigned. PMID 11299372, 20351109.
- 2-[(1R,3E,7E)-4,8-dimethylcyclodeca-3,7-dien-1-yl]prop-2-en-1-ol + O2 + Red-NADPH-Hemoprotein-Reductases -> 2-[(1R,3E,7E)-4,8-dimethylcyclodeca-3,7-dien-1-yl]acrylaldehyde + Flavin + 2 H2O. R09546, no gene assigned. PMID 11299372, 20351109.
- 2-[(1R,3E,7E)-4,8-dimethylcyclodeca-3,7-dien-1-yl]acrylaldehyde + O2 + Red-NADPH-Hemoprotein-Reductases -> 2-[(1R,3E,7E)-4,8-dimethylcyclodeca-3,7-dien-1-yl]prop-2-enoate + Flavin + H+ + H2O. germacrene A alcohol dehydrogenase, no gene assigned. PMID 11299372.
- 2-[(1R,3E,7E)-4,8-dimethylcyclodeca-3,7-dien-1-yl]prop-2-enoate + O2 + Red-NADPH-Hemoprotein-Reductases -> 8beta-hydroxy germacrene A acid + Flavin + H2O. germacrene A acid 8-hydroxylase (EC 1.14.14.168), no gene assigned. PMID 21515683.
- 8beta-hydroxy germacrene A acid + H+ -> germacra-1(10),4,11(13)-trien-12,8beta-lactone + H2O. RXN-20055, no gene assigned.
- 2-[(1R,3E,7E)-4,8-dimethylcyclodeca-3,7-dien-1-yl]prop-2-enoate + O2 + Red-NADPH-Hemoprotein-Reductases -> 6alpha-germacrene A acid + Flavin + H2O. RXN-15458, no gene assigned. PMID 21515683.
- 6alpha-germacrene A acid + H+ -> Costunolide + H2O. RXN-15459, no gene assigned. PMID 21515683.
- 2-[(1R,3E,7E)-4,8-dimethylcyclodeca-3,7-dien-1-yl]prop-2-enoate + O2 + Red-NADPH-Hemoprotein-Reductases -> 8alpha-hydroxy germacrene A acid + Flavin + H2O. RXN-20049, no gene assigned. PMID 21515683.
- 8alpha-hydroxy germacrene A acid + H+ -> (3aR,5E,9E,11aS)-6,10-dimethyl-3-methylene-3a,4,7,8,11,11a-hexahydrocyclodeca[b]furan-2(3H)-one + H2O. RXN-20050, no gene assigned.